One subsystem of Model Exported from COBRA Toolbox (duartetorreserick/Genome-scale_metabolic_reconstruction), a genome-scale metabolic model of an organism or community that the file does not name: 4 reactions and 6 genes.
The model file names no subsystems; reactions are grouped by the subsystem or pathway that their identifiers have in BiGG, VMH, KEGG or MetaCyc, so a group may be only a fragment of its pathway.

- 2 H+ + oxygen + antheraxanthin + 2 a reduced ferredoxin [iron-sulfur] cluster => H2O + violaxanthin + 2 an oxidized ferredoxin [iron-sulfur] cluster in the cytosol. zeaxanthin,NADH:oxygen oxidoreductase, encoded by G_PHVUL.003G243800 [PHVUL.003G243800] or G_PHVUL.011G214600 [PHVUL.011G214600] or G_PHVUL.L004437 [PHVUL.L004437] or G_PHVUL.002G018700 [PHVUL.002G018700].
- H+ + violaxanthin + L-ascorbate => H2O + L-dehydro-ascorbate + antheraxanthin in the cytosol. violaxanthin:ascorbate oxidoreductase, encoded by G_PHVUL.006G108200 [PHVUL.006G108200] or G_PHVUL.002G265800 [PHVUL.002G265800].
- H+ + antheraxanthin + L-ascorbate => H2O + L-dehydro-ascorbate + zeaxanthin in the cytosol. antheraxanthin:ascorbate oxidoreductase, encoded by G_PHVUL.006G108200 [PHVUL.006G108200] or G_PHVUL.002G265800 [PHVUL.002G265800].
- 2 H+ + oxygen + 2 a reduced ferredoxin [iron-sulfur] cluster + zeaxanthin => H2O + antheraxanthin + 2 an oxidized ferredoxin [iron-sulfur] cluster in the cytosol. zeaxanthin,NADH:oxygen oxidoreductase, encoded by G_PHVUL.003G243800 [PHVUL.003G243800] or G_PHVUL.011G214600 [PHVUL.011G214600] or G_PHVUL.L004437 [PHVUL.L004437] or G_PHVUL.002G018700 [PHVUL.002G018700].

Subsystem: superpathway of carotenoid biosynthesis in plants